Pathway: O-Antigen nucleotide sugar biosynthesis - Listeria monocytogenes SLCC2755 (serotype 1/2b)
KEGG pathway lmw00541
Organism: Listeria monocytogenes SLCC2755 (serotype 1/2b) (Prokaryotes > Bacteria > Bacilli > Listeria)
The steps and any description are KEGG's general ones. This genome's genes are matched to them by orthology.
Class: Metabolism > Glycan biosynthesis and metabolism

[dTDP-L-Rha biosynthesis, Glc-1P => dTDP-L-Rha (module M00793, complete in this genome)]
(1) D-Glucose 1-phosphate => dTDP-glucose. dTTP + D-Glucose 1-phosphate <=> Diphosphate + dTDP-glucose (R02328, EC 2.7.7.24). Catalysed by glucose-1-phosphate thymidylyltransferase: rfbA (LMOSLCC2755_1079).
(2) dTDP-glucose => dTDP-4-oxo-6-deoxy-D-glucose. dTDP-glucose <=> dTDP-4-oxo-6-deoxy-D-glucose + H2O (R06513, EC 4.2.1.46). Catalysed by dTDP-glucose 4,6-dehydratase: rfbB (LMOSLCC2755_1081).
(3) dTDP-4-oxo-6-deoxy-D-glucose <=> dTDP-4-dehydro-beta-L-rhamnose (R06514, EC 5.1.3.13). Catalysed by dTDP-4-dehydrorhamnose 3,5-epimerase: rfbC (LMOSLCC2755_1080).
(4) dTDP-4-dehydro-beta-L-rhamnose => dTDP-L-rhamnose. dTDP-L-rhamnose + NADP+ <=> dTDP-4-dehydro-beta-L-rhamnose + NADPH + H+ (R02777, EC 1.1.1.133). Catalysed by dTDP-4-dehydrorhamnose reductase: rfbD (LMOSLCC2755_1082).

[Further reactions]
* UDP-N-acetyl-alpha-D-glucosamine <=> UDP-N-acetyl-D-mannosamine (R00420, EC 5.1.3.14). Catalysed by UDP-N-acetylglucosamine 2-epimerase (non-hydrolysing): mnaA (LMOSLCC2755_2543).
* D-Glucose 1-phosphate <=> UDP-glucose. UTP + D-Glucose 1-phosphate <=> Diphosphate + UDP-glucose (R00289, EC 2.7.7.9). Catalysed by UTP--glucose-1-phosphate uridylyltransferase: galU (LMOSLCC2755_1076).
* N-Acetyl-alpha-D-glucosamine 1-phosphate => UDP-N-acetyl-alpha-D-glucosamine. UTP + N-Acetyl-alpha-D-glucosamine 1-phosphate <=> Diphosphate + UDP-N-acetyl-alpha-D-glucosamine (R00416, EC 2.7.7.23). Catalysed by bifunctional UDP-N-acetylglucosamine pyrophosphorylase / glucosamine-1-phosphate N-acetyltransferase: gcaD (LMOSLCC2755_0197).

[Other genes on the map]
* galE (LMOSLCC2755_2482): UDP-glucose 4-epimerase [K01784; EC 5.1.3.2]
* manA (LMOSLCC2755_2174): mannose-6-phosphate isomerase, class I [K01809; EC 5.3.1.8]
* LMOSLCC2755_0863: phosphoglucomutase/phosphomannomutase [K01840; EC 5.4.2.8]

[Modules complete in this genome]
* dTDP-L-Rha biosynthesis, Glc-1P => dTDP-L-Rha (M00793)
